Vitamin B6 metabolism in Escherichia coli O104 H4 str 11 4632 C4
Subsystem of AGORA2 Escherichia coli O104 H4 str 11 4632 C4, a genome-scale metabolic model of Escherichia coli O104 H4 str 11 4632 C4, version 2.01. It holds 15 reactions and 19 genes.

- D-Erythrose 4-phosphate + H2O + NAD+ <-> 4-Phospho-D-erythronate + 2 H+ + NADH in the cytosol. Erythrose 4-phosphate dehydrogenase (EC 1.2.1.72), encoded by 1068620.3.1470.peg. MetaNetX MNXR1822.
- 4-Phospho-D-erythronate + NAD+ <-> H+ + NADH + 2-Oxo-3-hydroxy-4-phosphobutanoate in the cytosol. Erythronate 4-phosphate (4per) dehydrogenase (EC 1.1.1.290), encoded by 1068620.3.2574_3.peg. MetaNetX MNXR4160.
- L-glutamate + 2-Oxo-3-hydroxy-4-phosphobutanoate <-> 2-Oxoglutarate + O-Phospho-4-hydroxy-L-threonine in the cytosol. O-Phospho-4-hydroxy-L-threonine:2-oxoglutarate aminotransferase (EC 2.6.1.52), encoded by 1068620.3.761.peg. MetaNetX MNXR32039.
- H2O + O-Phospho-4-hydroxy-L-threonine -> 4-Hydroxy-L-threonine + phosphate in the cytosol. 4-Hydroxy-L-threonine synthase (EC 4.2.3.1), encoded by EUNG_RS01740 or WP_000781063.1. MetaNetX MNXR239.
- NAD+ + O-Phospho-4-hydroxy-L-threonine <-> 2-Amino-3-oxo-4-phosphonooxybutyrate + H+ + NADH in the cytosol. NAD-dependent threonine 4-phosphate dehydrogenase (EC 1.1.1.262), encoded by 1068620.3.5021_6.peg. MetaNetX MNXR85368.
- 2-Amino-3-oxo-4-phosphonooxybutyrate + H+ -> 3-Amino-2-oxopropyl phosphate + CO2 in the cytosol. 4-hydroxythreonine-4-phosphate dehydrogenase (EC 1.1.1.262), encoded by WP_000241233.1 or EUNG_RS01520. MetaNetX MNXR85587.
- 3-Amino-2-oxopropyl phosphate + 1-deoxy-D-xylulose 5-phosphate -> 2 H2O + H+ + Pyridoxine 5-phosphate + phosphate in the cytosol. pyridoxine 5-phosphate synthase (EC 2.6.99.2), encoded by 1068620.3.2840.peg. MetaNetX MNXR8716.
- O2 + Pyridoxine 5-phosphate -> Hydrogen peroxide + Pyridoxal 5-phosphate in the cytosol. Pyridoxine 5-Phosphate Oxidase (EC 1.4.3.5), encoded by 1068620.3.1743.peg. MetaNetX MNXR4138.
- H2O + Pyridoxal 5-phosphate -> phosphate + Pyridoxal in the cytosol. Pyridoxal 5-Phosphate Phosphatase (EC 3.1.3.74), encoded by 1068620.3.555_16.peg. Rhea 20536; KEGG R00173; MetaNetX MNXR103368.
- ATP + Pyridoxal -> ADP + H+ + Pyridoxal 5-phosphate in the cytosol. Pyridoxal Kinase (EC 2.7.1.35), encoded by 1068620.3.1741_11.peg or 1068620.3.2692_11.peg. Rhea 10227; KEGG R00174; MetaNetX MNXR103361.
- NAD+ + Pyridoxine 5-phosphate -> H+ + NADH + Pyridoxal 5-phosphate in the cytosol. pyridoxine 5-phosphate oxidase (anaerboic (EC 1.4.3.5), no gene assigned.
- NAD+ + O-Phospho-4-hydroxy-L-threonine <-> 3-Amino-2-oxopropyl phosphate + CO2 + NADH in the cytosol. 4-(phosphonooxy)threonine:NAD oxidoreductase, encoded by WP_000241233.1 or EUNG_RS01520.
- ATP + Pyridoxamine -> ADP + H+ + Pyridoxamine 5-phosphate in the cytosol. Pyridoxamine Kinase (EC 2.7.1.35), encoded by (EUNG_RS16985 or WP_000789751.1 or EUNG_RS12430) or (WP_000241660.1 or EUNG_RS01745). Rhea 25107; KEGG R02493; MetaNetX MNXR103357.
- H2O + O2 + Pyridoxamine 5-phosphate -> Hydrogen peroxide + Ammonium + Pyridoxal 5-phosphate in the cytosol. Pyridoxamine 5-Phosphate Oxidase (EC 1.4.3.5), encoded by EUNG_RS16975. MetaNetX MNXR84084.
- ATP + Pyridoxine -> ADP + H+ + Pyridoxine 5-phosphate in the cytosol. Pyridoxine Kinase (EC 2.7.1.35), encoded by (EUNG_RS16985 or WP_000789751.1 or EUNG_RS12430) or (EUNG_RS01745 or WP_000241660.1). Rhea 25111; KEGG R01909; MetaNetX MNXR103362.

Genes: EUNG_RS01740, WP_000781063.1, WP_000241233.1, EUNG_RS01520, 1068620.3.1470.peg, 1068620.3.761.peg, 1068620.3.1743.peg, 1068620.3.2840.peg, 1068620.3.2574_3.peg, 1068620.3.5021_6.peg, EUNG_RS16975, EUNG_RS16985, WP_000789751.1, EUNG_RS12430, WP_000241660.1, EUNG_RS01745, 1068620.3.1741_11.peg, 1068620.3.2692_11.peg, 1068620.3.555_16.peg